Phenylalanine metabolism in an organism or community that the file does not name
Subsystem of Pseudomonas_E_sp__S36_bc31__testmultiplegenomes_RAST_fbamodel_SEED_model (TheMEMOLab/SalmonMicrobialGenomeAtlas_SMGA), a genome-scale metabolic model of an organism or community that the file does not name. It holds 12 reactions and 35 genes.
The model file names no subsystems; reactions are grouped by the subsystem or pathway that their identifiers have in BiGG, VMH, KEGG or MetaCyc, so a group may be only a fragment of its pathway.

reaction | equation | compartment | EC | gene rule | PMID
acetaldehyde:NAD+ oxidoreductase (CoA-acetylating) | NAD + CoA + Acetaldehyde ⇌ NADH + Acetyl-CoA + H+ | cytosol_0 | 1.2.1.10 | Pseudomonas_E_sp._S36_bc31__testmultiplegenomes.RAST.CDS.2756 or Pseudomonas_E_sp._S36_bc31__testmultiplegenomes.RAST.CDS.1508 or Pseudomonas_E_sp._S36_bc31__testmultiplegenomes.RAST.CDS.6061 or Pseudomonas_E_sp._S36_bc31__testmultiplegenomes.RAST.CDS.1652 or Pseudomonas_E_sp._S36_bc31__testmultiplegenomes.RAST.CDS.724 or Pseudomonas_E_sp._S36_bc31__testmultiplegenomes.RAST.CDS.4840 | -
Succinyl-CoA:acetyl-CoA C-acyltransferase | Acetyl-CoA + 5 H+ + Succinyl-CoA → CoA + 3-Oxoadipyl-CoA | cytosol_0 | 2.3.1.-, 2.3.1.16, 2.3.1.174 | Pseudomonas_E_sp._S36_bc31__testmultiplegenomes.RAST.CDS.693 or Pseudomonas_E_sp._S36_bc31__testmultiplegenomes.RAST.CDS.2805 | -
(S)-3-hydroxyacyl-CoA:NAD+ oxidoreductase | NAD + 4 H+ + (3S)-3-Hydroxyadipyl-CoA ⇌ NADH + 3-Oxoadipyl-CoA | cytosol_0 | 1.1.1.157, 1.1.1.35 | Pseudomonas_E_sp._S36_bc31__testmultiplegenomes.RAST.CDS.3864 or Pseudomonas_E_sp._S36_bc31__testmultiplegenomes.RAST.CDS.2274 or Pseudomonas_E_sp._S36_bc31__testmultiplegenomes.RAST.CDS.62 | -
3-oxo-5,6-dehydrosuberyl-CoA thiolase | CoA + (5Z)-7-carboxy-3-oxohept-5-enoyl-CoA ⇌ Acetyl-CoA + 5-Carboxy-2-pentenoyl-CoA | cytosol_0 | 2.3.1.16 | Pseudomonas_E_sp._S36_bc31__testmultiplegenomes.RAST.CDS.693 or Pseudomonas_E_sp._S36_bc31__testmultiplegenomes.RAST.CDS.697 | -
(3S)-3-hydroxyacyl-CoA hydro-lyase | H2O + 5-Carboxy-2-pentenoyl-CoA ⇌ H+ + (3S)-3-Hydroxyadipyl-CoA | cytosol_0 | 4.2.1.17 | Pseudomonas_E_sp._S36_bc31__testmultiplegenomes.RAST.CDS.698 | -
2-phenylacetamide amidohydrolase | H2O + H+ + 2-Phenylacetamide ⇌ NH3 + PACT | cytosol_0 | 3.5.1.4 | Pseudomonas_E_sp._S36_bc31__testmultiplegenomes.RAST.CDS.862 or Pseudomonas_E_sp._S36_bc31__testmultiplegenomes.RAST.CDS.5438 or Pseudomonas_E_sp._S36_bc31__testmultiplegenomes.RAST.CDS.4805 | -
Phenylacetate:CoA ligase | ATP + CoA + PACT → PPi + AMP + 2 H+ + Phenylacetyl-CoA | cytosol_0 | 6.2.1.30 | Pseudomonas_E_sp._S36_bc31__testmultiplegenomes.RAST.CDS.692 | -
phenylacetyl CoA oxygen oxidoreductase 1 2 epoxidizing | NADPH + O2 + H+ + Phenylacetyl-CoA → H2O + NADP + 2-(1,2-Epoxy-1,2-dihydrophenyl)acetyl-CoA | cytosol_0 | 1.14.13.149 | Pseudomonas_E_sp._S36_bc31__testmultiplegenomes.RAST.CDS.686 or Pseudomonas_E_sp._S36_bc31__testmultiplegenomes.RAST.CDS.690 or Pseudomonas_E_sp._S36_bc31__testmultiplegenomes.RAST.CDS.688 or Pseudomonas_E_sp._S36_bc31__testmultiplegenomes.RAST.CDS.689 or Pseudomonas_E_sp._S36_bc31__testmultiplegenomes.RAST.CDS.687 | -
Phenylacetaldehyde:NAD+ oxidoreductase | H2O + NAD + alpha-Tolualdehyde ⇌ NADH + H+ + PACT | cytosol_0 | 1.2.1.39, 1.2.1.5 | Pseudomonas_E_sp._S36_bc31__testmultiplegenomes.RAST.CDS.708 | -
L Phenylalanine tetrahydrobiopterin oxygen oxidoreductase 4 hydroxylating | O2 + L-Phenylalanine + Tetrahydrobiopterin → H2O + L-Tyrosine + Dihydrobiopterin | cytosol_0 | 1.14.16.1 | Pseudomonas_E_sp._S36_bc31__testmultiplegenomes.RAST.CDS.2548 | -
L-Phenylalanine:2-oxoglutarate aminotransferase | 2-Oxoglutarate + L-Phenylalanine ⇌ L-Glutamate + Phenylpyruvate | cytosol_0 | 2.6.1.1, 2.6.1.5, 2.6.1.57 | Pseudomonas_E_sp._S36_bc31__testmultiplegenomes.RAST.CDS.2127 or (Pseudomonas_E_sp._S36_bc31__testmultiplegenomes.RAST.CDS.2550 or Pseudomonas_E_sp._S36_bc31__testmultiplegenomes.RAST.CDS.2127) or (Pseudomonas_E_sp._S36_bc31__testmultiplegenomes.RAST.CDS.6121 and Pseudomonas_E_sp._S36_bc31__testmultiplegenomes.RAST.CDS.3219) or (Pseudomonas_E_sp._S36_bc31__testmultiplegenomes.RAST.CDS.1207 or Pseudomonas_E_sp._S36_bc31__testmultiplegenomes.RAST.CDS.2550 or Pseudomonas_E_sp._S36_bc31__testmultiplegenomes.RAST.CDS.2241 or Pseudomonas_E_sp._S36_bc31__testmultiplegenomes.RAST.CDS.489 or Pseudomonas_E_sp._S36_bc31__testmultiplegenomes.RAST.CDS.4307 or Pseudomonas_E_sp._S36_bc31__testmultiplegenomes.RAST.CDS.1550) | -
Phenylpyruvate:oxygen oxidoreductase (hydroxylating,decarboxylating) | O2 + Phenylpyruvate → CO2 + 2-Hydroxyphenylacetate | cytosol_0 | 1.13.11.27 | Pseudomonas_E_sp._S36_bc31__testmultiplegenomes.RAST.CDS.5066 or Pseudomonas_E_sp._S36_bc31__testmultiplegenomes.RAST.CDS.1217 | -